Path2Models BMID000000140927: Citrate cycle (TCA cycle)
Organism: Streptococcus pyogenes serotype M2 (strain MGAS10270)
19 reactions and 17 genes.
The model assigns no subsystems; reactions are grouped by the KEGG pathway of their KEGG reaction, so a group may be only a fragment of its pathway. Arrows are two-way because the pipeline did not curate directions.

1. oxalosuccinate carboxy-lyase (2-oxoglutarate-forming), EC 1.1.1.41, 1.1.1.42, 4.1.1.-
   H(+) + oxalatosuccinate(3-) <=> CO(2) + 2-oxoglutarate  (intracellular)

2. 2-oxoglutarate:ferredoxin oxidoreductase (decarboxylating), EC 1.2.7.3
   2 H(+) + CO(2) + 2 reduced ferredoxin + succinyl-CoA(5-) <=> CoA + 2 oxidized ferredoxin + 2-oxoglutarate  (intracellular)
   Genes: MGAS10270_Spy0873

3. R00621, EC 1.2.4.2
   2 H(+) + 2-oxoglutarate + Thiamine diphosphate <=> CO(2) + 3-Carboxy-1-hydroxypropyl-ThPP  (intracellular)
   Genes: MGAS10270_Spy0873

4. R03316, EC 1.2.4.2
   [Dihydrolipoyllysine-residue succinyltransferase] S-succinyldihydrolipoyllysine + Thiamine diphosphate <=> 3-Carboxy-1-hydroxypropyl-ThPP + Enzyme N6-(lipoyl)lysine  (intracellular)
   Genes: MGAS10270_Spy0873

5. R03270, EC 1.2.4.1
   H(+) + [Dihydrolipoyllysine-residue acetyltransferase] S-acetyldihydrolipoyllysine + Thiamine diphosphate <=> 2-Hydroxyethyl-ThPP + Enzyme N6-(lipoyl)lysine  (intracellular)
   Genes: MGAS10270_Spy0869 or MGAS10270_Spy0870 or MGAS10270_Spy0871 or MGAS10270_Spy0873

6. pyruvate:thiamin diphosphate acetaldehydetransferase (decarboxylating), EC 1.2.4.1, 2.2.1.6, 4.1.1.1
   H(+) + H(+) + pyruvate + Thiamine diphosphate <=> CO(2) + 2-Hydroxyethyl-ThPP  (intracellular)
   Genes: MGAS10270_Spy0869 or MGAS10270_Spy0870 or MGAS10270_Spy0871 or MGAS10270_Spy0873 or MetaCyc_GHYF_924_MONOMER or MetaCyc_GHYF_925_MONOMER

7. pyruvate:ferredoxin 2-oxidoreductase (CoA-acetylating), EC 1.2.7.-, 1.2.7.1
   H(+) + CO(2) + reduced ferredoxin + acetyl-CoA(4-) <=> CoA + oxidized ferredoxin + pyruvate  (intracellular)
   Genes: MGAS10270_Spy0869 or MGAS10270_Spy0870 or MGAS10270_Spy0871 or MGAS10270_Spy0873 or MGAS10270_Spy1636 or MGAS10270_Spy1812

8. Pyruvate:carbon-dioxide ligase (ADP-forming), EC 6.4.1.1
   pyruvate + ATP + bicarbonate <=> H(+) + oxaloacetate + ADP + phosphate  (intracellular)
   Genes: MGAS10270_Spy1008 or MGAS10270_Spy1017 or MGAS10270_Spy1023

9. ATP:oxaloacetate carboxy-lyase (transphosphorylating;phosphoenolpyruvate-forming), EC 4.1.1.49
   CO(2) + ADP + phosphoenolpyruvate <=> ATP + oxaloacetate  (intracellular)
   Genes: MGAS10270_Spy0499

10. GTP:oxaloacetate carboxy-lyase (adding GTP;phosphoenolpyruvate-forming), EC 4.1.1.32
   H(+) + oxaloacetate + GTP <=> CO(2) + GDP(2-) + phosphoenolpyruvate  (intracellular)
   Genes: MGAS10270_Spy0499

11. ITP:oxaloacetate carboxy-lyase (adding ITP; phosphoenolpyruvate-forming), EC 4.1.1.32, 4.1.1.49
   H(+) + CO(2) + phosphoenolpyruvate + IDP <=> ITP(3-) + oxaloacetate  (intracellular)
   Genes: MGAS10270_Spy0499

12. acetyl-CoA:oxaloacetate C-acetyltransferase (thioester-hydrolysing), EC 2.3.3.1, 2.3.3.3, 4.1.3.7
   H2O + acetyl-CoA(4-) + oxaloacetate <=> H(+) + CoA + citrate  (intracellular)
   Genes: MGAS10270_Spy1019 or MGAS10270_Spy1020 or MGAS10270_Spy1021

13. acetyl-CoA:oxaloacetate C-acetyltransferase [(pro-S)-carboxymethyl-forming, ADP-phosphorylating], EC 2.3.3.8, 4.1.3.6
   CoA + citrate + ATP <=> acetyl-CoA(4-) + oxaloacetate + ADP + phosphate  (intracellular)
   Genes: MGAS10270_Spy1019 or MGAS10270_Spy1020 or MGAS10270_Spy1021

14. acetyl-CoA:enzyme N6-(dihydrolipoyl)lysine S-acetyltransferase, EC 2.3.1.12
   dihydrolipoylprotein + acetyl-CoA(4-) <=> CoA + [Dihydrolipoyllysine-residue acetyltransferase] S-acetyldihydrolipoyllysine  (intracellular)
   Genes: MGAS10270_Spy0871 or MGAS10270_Spy0869 or MGAS10270_Spy0870 or MGAS10270_Spy0873

15. (S)-malate:NAD+ oxidoreductase, EC 1.1.1.299, 1.1.1.37, 1.1.1.38
   H(+) + NADH(2-) + oxaloacetate <=> NAD(+) + (S)-malate  (intracellular)
   Genes: MetaCyc_GHYF_1042_MONOMER

16. (S)-malate hydro-lyase (fumarate-forming), EC 4.2.1.2
   H2O + fumarate(2-) <=> (S)-malate  (intracellular)
   Genes: MetaCyc_GHYF_66_MONOMER

17. enzyme N6-(dihydrolipoyl)lysine:NAD+ oxidoreductase, EC 1.8.1.4
   H(+) + NADH(2-) + Enzyme N6-(lipoyl)lysine <=> dihydrolipoylprotein + NAD(+)  (intracellular)
   Genes: MGAS10270_Spy0873 or MGAS10270_Spy0869 or MGAS10270_Spy0870 or MGAS10270_Spy0871

18. succinyl-CoA:enzyme N6-(dihydrolipoyl)lysine S-succinyltransferase, EC 2.3.1.61
   dihydrolipoylprotein + succinyl-CoA(5-) <=> CoA + [Dihydrolipoyllysine-residue succinyltransferase] S-succinyldihydrolipoyllysine  (intracellular)
   Genes: MGAS10270_Spy0873

19. citrate hydro-lyase (cis-aconitate-forming), EC 4.2.1.3, 4.2.1.4
   H2O + cis-aconitate(3-) <=> citrate  (intracellular)

Genes: MGAS10270_Spy0869, MGAS10270_Spy0870, MGAS10270_Spy0871, MGAS10270_Spy0873, MetaCyc_GHYF_924_MONOMER, MetaCyc_GHYF_925_MONOMER, MGAS10270_Spy1636, MGAS10270_Spy1812, MGAS10270_Spy0499, MGAS10270_Spy1008, MGAS10270_Spy1017, MGAS10270_Spy1023, MGAS10270_Spy1019, MGAS10270_Spy1020, MGAS10270_Spy1021, MetaCyc_GHYF_1042_MONOMER, MetaCyc_GHYF_66_MONOMER